bile acids degradation in Methanobrevibacter smithii ATCC 35061
Subsystem of Generated by homology with MetaCyc database (JunGeng/Microbiota-D3), a genome-scale metabolic model of Methanobrevibacter smithii ATCC 35061. It holds 5 reactions and 2 genes.

reaction | equation | compartment | EC | gene rule | PMID
CHOLOYLGLYCINE-HYDROLASE-RXN: glycocholate hydrolase | glycocholate + H2O => cholate + glycine | system | 3.5.1.24 | bsh | -
BADEL6OXRED-RXN: 12alpha-hydroxy-3-oxochol-4,6-dien-24-oyl-CoA 6-reductase | 12alpha-hydroxy-3-oxochol-4,6-dien-24-oyl-CoA + NADH + H+ => 12alpha-hydroxy-3-oxochol-4-en-24-oyl-CoA + NAD+ | system | 1.3.1.114 | MSM_RS06240 | -
BADEL4OXRED-RXN: 12alpha-hydroxy-3-oxochol-4-en-24-oyl-CoA 4-reductase | 12alpha-hydroxy-3-oxochol-4-en-24-oyl-CoA + NADH + H+ => 12alpha-hydroxy-3-oxocholan-24-oyl-CoA + NAD+ | system | 1.3.1.114 | MSM_RS06240 | -
RXN-17402: 3-oxochol-4,6-dien-24-oyl-CoA 6-reductase | 3-oxochol-4,6-dien-24-oyl-CoA + NADH + H+ => 3-oxochol-4-en-24-oyl-CoA + NAD+ | system | 1.3.1.114 | MSM_RS06240 | -
RXN-17403: 3-oxochol-4-en-24-oyl-CoA 4-reductase | 3-oxochol-4-en-24-oyl-CoA + NADH + H+ => 3-oxocholan-24-oyl-CoA + NAD+ | system | 1.3.1.114 | MSM_RS06240 | -